superpathway of 5-aminoimidazole ribonucleotide biosynthesis in an organism or community that the file does not name
Subsystem of output_orthofinder_from_sf301 (PaulineGHG/aucomana), a genome-scale metabolic model of an organism or community that the file does not name. It holds 5 reactions and 5 genes.

- glycine + 5-phospho-β-D-ribosylamine + ATP -> H+ + ADP + phosphate + N1-(5-phospho-β-D-ribosyl)glycinamide in the cytosol. phosphoribosylglycinamide synthetase, GAR synthetase, encoded by EcHS_A4239.
- N1-(5-phospho-β-D-ribosyl)glycinamide + formate + ATP -> H+ + N2-formyl-N1-(5-phospho-β-D-ribosyl)glycinamide + ADP + phosphate in the cytosol. phosphoribosylglycinamide formyltransferase 2, encoded by EcHS_A1941.
- ATP + L-glutamine + N2-formyl-N1-(5-phospho-β-D-ribosyl)glycinamide + H2O -> H+ + L-glutamate + ADP + phosphate + 2-(formamido)-N1-(5-phospho-β-D-ribosyl)acetamidine in the cytosol. phosphoribosylformyl-glycineamide synthetase, FGAM synthetase, encoded by EcHS_A2710.
- ATP + 2-(formamido)-N1-(5-phospho-β-D-ribosyl)acetamidine -> H+ + ADP + phosphate + 5-amino-1-(5-phospho-β-D-ribosyl)imidazole in the cytosol. phosphoribosylaminoimidazole synthetase, AIR synthetase, encoded by EcHS_A2634.
- 5-phospho-β-D-ribosylamine + L-glutamate + diphosphate <-> 5-phospho-α-D-ribose 1-diphosphate + L-glutamine + H2O in the cytosol. amidophosphoribosyltransferase, PRPP amidotransferase, encoded by EcHS_A2463.

Genes: EcHS_A2634, EcHS_A2710, EcHS_A1941, EcHS_A4239, EcHS_A2463